Riboflavin metabolism in Pseudomonas oryzihabitans
Subsystem of KBase model GCF_001518815.1, a genome-scale metabolic model of Pseudomonas oryzihabitans. It holds 9 reactions and 7 genes.
The model file names no subsystems; reactions are grouped by the subsystem or pathway that their identifiers have in BiGG, VMH, KEGG or MetaCyc, so a group may be only a fragment of its pathway.

1. D-ribulose 5-phosphate formate-lyase (L-3,4-dihydroxybutan-2-one 4-phosphate-forming) (rxn05040_c0), EC 4.1.99.12
   D-Ribulose5-phosphate -> Formate + H+ + 3-4-dihydroxy-2-butanone4-phosphate  (cytosol)
   Genes: APT59_RS19855 and APT59_RS19825 and APT59_RS11945

2. 5-amino-6-(D-ribitylamino)uracil butanedionetransferase (rxn03080_c0), EC 2.5.1.78
   4--1-D-Ribitylamino-5-aminouracil + 3-4-dihydroxy-2-butanone4-phosphate <-> 2 H2O + Phosphate + H+ + 6-7-Dimethyl-8--1-D-ribityllumazine  (cytosol)
   Genes: APT59_RS19850

3. 6,7-Dimethyl-8-(1-D-ribityl)lumazine:6,7-dimethyl-8-(1-D-ribityl)lumazine 2,3-butanediyltransferase (rxn00048_c0), EC 2.5.1.9
   H+ + 2 6-7-Dimethyl-8--1-D-ribityllumazine -> Riboflavin + 4--1-D-Ribitylamino-5-aminouracil  (cytosol)
   Genes: APT59_RS19860

4. ATP:riboflavin 5'-phosphotransferase (rxn00392_c0), EC 2.7.1.26
   ATP + Riboflavin <-> ADP + FMN + H+  (cytosol)
   Genes: APT59_RS17955

5. ATP:FMN adenylyltransferase (rxn00122_c0), EC 2.7.7.2
   ATP + FMN -> PPi + FAD  (cytosol)
   Genes: APT59_RS17955

6. GTP 7,8-8,9-dihydrolase (diphosphate-forming) (rxn00300_c0), EC 3.5.4.25
   3 H2O + GTP -> PPi + Formate + 3 H+ + 2,5-Diamino-6-(5'-phosphoribosylamino)-4-pyrimidineone  (cytosol)
   Genes: APT59_RS19855 and APT59_RS19825 and APT59_RS11945

7. 2,5-Diamino-6-hydroxy-4-(5-phosphoribosylamino)-pyrimidine 2-aminohydrolase (rxn02475_c0), EC 3.5.4.26
   H2O + H+ + 2,5-Diamino-6-(5'-phosphoribosylamino)-4-pyrimidineone -> NH3 + 5-Amino-6--5-phosphoribosylaminouracil  (cytosol)
   Genes: APT59_RS19865

8. 5-amino-6-(5-phosphoribitylamino)uracil:NADP+ 1'-oxidoreductase (rxn02474_c0), EC 1.1.1.193
   NADP + 5-Amino-6--5-phosphoribitylaminouracil <-> NADPH + H+ + 5-Amino-6--5-phosphoribosylaminouracil  (cytosol)
   Genes: APT59_RS19865

9. pyrimidine phosphatase (rxn05039_c0), EC 3.1.3.-, 3.1.3.104
   H2O + 5-Amino-6--5-phosphoribitylaminouracil -> Phosphate + 4--1-D-Ribitylamino-5-aminouracil  (cytosol)

Genes: APT59_RS19855, APT59_RS19825, APT59_RS11945, APT59_RS17955, APT59_RS19850, APT59_RS19860, APT59_RS19865